Pathway: Taurine and hypotaurine metabolism - Bacillus subtilis subsp. subtilis AG1839
KEGG pathway bsut00430
Organism: Bacillus subtilis subsp. subtilis AG1839 (Prokaryotes > Bacteria > Bacilli > Bacillus)
The steps and any description are KEGG's general ones. This genome's genes are matched to them by orthology.
Class: Metabolism > Metabolism of other amino acids

[Phosphate acetyltransferase-acetate kinase pathway, acetyl-CoA => acetate (module M00579, complete in this genome)]
Step 1: Acetyl-CoA <=> Acetyl phosphate. Acetyl-CoA + Orthophosphate <=> CoA + Acetyl phosphate (R00230, EC 2.3.1.8). Catalysed by phosphate acetyltransferase: pta (BSUB_04002).
Step 2: Acetyl phosphate <=> Acetate. ATP + Acetate <=> ADP + Acetyl phosphate (R00315, EC 2.7.2.1). Catalysed by acetate kinase: ackA (BSUB_03137).

[Further reactions]
* L-Cysteine => 3-Sulfino-L-alanine. L-Cysteine + Oxygen <=> 3-Sulfino-L-alanine (R00893, EC 1.13.11.20). Catalysed by cysteine dioxygenase: cdoA (BSUB_03328).
* L-Glutamate => 2-Oxoglutarate. L-Glutamate + NAD+ + H2O <=> 2-Oxoglutarate + Ammonia + NADH + H+ (R00243, EC 1.4.1.2). Catalysed by glutamate dehydrogenase: gudB (BSUB_02465), rocG (BSUB_04015).
* Taurine => 5-L-Glutamyl-taurine. (5-L-Glutamyl)-peptide + Taurine <=> Peptide + 5-L-Glutamyl-taurine (R01687, EC 2.3.2.2). Catalysed by gamma-glutamyltranspeptidase / glutathione hydrolase: ggt (BSUB_01980), ywrD (BSUB_03843).
* Taurine + Pyruvate <=> Sulfoacetaldehyde + L-Alanine (R05652, EC 2.6.1.77). Catalysed by taurine-pyruvate aminotransferase: yhxA (BSUB_01021).
* L-Alanine <=> Pyruvate. L-Alanine + NAD+ + H2O <=> Pyruvate + Ammonia + NADH + H+ (R00396, EC 1.4.1.1). Catalysed by alanine dehydrogenase: ald (BSUB_03411).

[Modules complete in this genome]
* Phosphate acetyltransferase-acetate kinase pathway, acetyl-CoA => acetate (M00579)
